AGORA2 Gemella sanguinis M325, a genome-scale metabolic model of Gemella sanguinis M325: subsystems with one or two reactions
Reactions are grouped by the subsystem they have in other AGORA2 strains.

Tyrosine metabolism
- 3,4-Dihydroxymandelaldehyde + H+ + NADH ⇌ 3,4-Dihydroxyphenylethyleneglycol + NAD+ in the cytoplasm. 3, 4-Dihydroxyphenylethyleneglycol:NAD+ Oxidoreductase (EC 1.1.1.1), encoded by g.2335.peg.1462 or g.2335.peg.1357.
- 2-Oxoglutarate + L-tyrosine ⇌ 3-(4-hydroxyphenyl)pyruvate + L-glutamate in the cytoplasm. Tyrosine Transaminase (EC 2.6.1.1, 2.6.1.5, 2.6.1.57, 2.6.1.9), encoded by 562983.3.1661_21.peg.

Aminobenzoate degradation
- 4-hydroxybenzoate + H+ ⇌ CO2 + Phenol in the cytoplasm. 4 hydroxybenzoate carboxy lyase phenol forming, encoded by g.2335.peg.774.

Beta-alanine metabolism
- 4-Aminobutanal + H2O + NAD+ → 4-Aminobutanoate + 2 H+ + NADH in the cytoplasm. Aminobutyraldehyde Dehydrogenase (EC 1.2.1.-, 1.2.1.19, 1.2.1.3), encoded by g.2335.peg.316 or g.2335.peg.1201.
- beta-Aminopropion aldehyde + H2O + NAD+ → beta-alanine + 2 H+ + NADH in the cytoplasm. Beta-Aminopropion Aldehyde:NAD+ Oxidoreductase, encoded by g.2335.peg.1201.

Butanoate metabolism
- (S)-2-Acetolactate + H+ → (R)-Acetoin + CO2 in the cytoplasm. acetolactate decarboxylase (EC 4.1.1.5), encoded by g.2335.peg.187.
- (R)-Acetoin + CoA + NAD+ ⇌ Acetaldehyde + Acetyl-CoA + H+ + NADH in the cytoplasm. acetoin dehydrogenase complex (EC 2.3.1.190), encoded by g.2335.peg.563 and g.2335.peg.714 and g.2335.peg.815 and g.2335.peg.255.

Ubiquinone and other terpenoid-quinone biosynthesis
- 2-Demethylmenaquinone 8 + S-Adenosyl-L-methionine ⇌ S-Adenosyl-L-homocysteine + H+ + Menaquinone 8 in the cytoplasm. S-adenosylmethione:2-demthylmenaquinone methyltransferase (menaquinone 8), encoded by 562983.3.278.peg.

Drug metabolism
- Gemcitabine + H2O + H+ → 2,2-Difluorodeoxyuridine + Ammonium in the cytoplasm. Cytidine Deaminase (Gemcitabine), encoded by 562983.3.1428.peg.

Histidine metabolism
- N-Formimidoyl-L-glutamate + H2O + H+ → Formamide + L-glutamate in the cytoplasm. formimidoylglutamase (EC 3.5.3.8), encoded by g.2335.peg.1043.
- H+ + L-histidine → CO2 + Histamine in the cytoplasm. Histidine Decarboxylase (EC 4.1.1.22, 4.1.1.28), encoded by g.2335.peg.24.

Urea cycle
- L-Glutamate 5-semialdehyde → 1-Pyrroline-5-carboxylate + H2O + H+ in the cytoplasm. L-Glutamate 5-Semialdehyde Dehydratase (Spontaneous), no gene assigned.
- H+ + Ornithine → CO2 + Putrescine in the cytoplasm. Ornithine Decarboxylase (EC 4.1.1.17), encoded by g.2335.peg.614.

tRNA Charging
- ATP + L-glutamate + tRNA (Glu) → AMP + L-Glutamyl-tRNA(Glu) + Diphosphate in the cytoplasm. Glutamyl-tRNA synthetase (EC 6.1.1.17), encoded by g.2335.peg.906.

Tetrahydrobiopterin metabolism
- GTP + H2O → 7,8-dihydroneopterin 3-triphosphate(4-) + Formate + H+ in the cytoplasm. GTP Cyclohydrolase I (EC 3.5.4.16), encoded by 562983.3.48_1.peg.

Miscellaneous
- CO2 + H2O ⇌ H+ + Bicarbonate in the cytoplasm. Carboxylic Acid Dissociation (EC 4.2.1.1), encoded by g.2335.peg.1633.
- Hydrogen peroxide + H+ + NADH ⇌ 2 H2O + NAD+ in the cytoplasm. NADH peroxidase, encoded by g.2335.peg.1658 or g.2335.peg.1658.

Lipopolysaccharide biosynthesis
- CTP + 3-Deoxy-D-manno-2-octulosonate → CMP-3-deoxy-D-manno-octulosonate + Diphosphate in the cytoplasm. 3-deoxy-manno-octulosonate cytidylyltransferase (EC 2.7.7.38), encoded by g.2335.peg.1131.

Unassigned
- H+ + Oxaloacetate → CO2 + Pyruvate in the cytoplasm. Oxaloacetate Decarboxylase (EC 1.1.1.38, 1.1.1.40, 4.1.1.-, 4.1.1.3), encoded by g.2335.peg.727.
- ATP + D-glycerate → 3-Phospho-D-glycerate + ADP + H+ in the cytoplasm. ATP:(R)-Glycerate 3-Phosphotransferase Ec:2.7.1.31, encoded by g.2335.peg.640.

Oxidative phosphorylation
- H2O + Diphosphate → H+ + 2 phosphate in the cytoplasm. Inorganic Diphosphatase (EC 3.6.1.1), encoded by g.2335.peg.239.

Vitamin A metabolism
- NAD+ + All-trans-Retinol ⇌ H+ + NADH + All-trans-Retinal in the cytoplasm. Retinol Dehydrogenase (All-Trans) (EC 1.1.1.1, 1.1.1.105), encoded by g.2335.peg.1462 or g.2335.peg.1357.

Lipoate metabolism
- ATP + Lipoate ⇌ lipoyl-AMP(1-) + Diphosphate in the cytoplasm. RE1944 (EC 2.3.1.65), encoded by g.2335.peg.1507 or g.2335.peg.619.

Selenoamino acid metabolism
- ATP + H2O + Selenide → AMP + phosphate + Selenophosphate in the cytoplasm. Selenophosphate Synthase (EC 2.7.9.3), encoded by g.2335.peg.403 or g.2335.peg.481.

ROS detoxification
- 2 H+ + 2 superoxide → Hydrogen peroxide + O2 in the cytoplasm. Superoxide Dismutase (EC 1.15.1.1), encoded by g.2335.peg.693.
- Hydrogen peroxide + Reduced thioredoxin → 2 H2O + Oxidized thioredoxin in the cytoplasm. hydrogen peroxide reductase (thioredoxin) (EC 1.11.1.7), encoded by g.2335.peg.1325.

Others
- H2O + Peptide-L-methionine + Oxidized thioredoxin ⇌ Peptide-L-methionine (R)-S-oxide + Reduced thioredoxin in the cytoplasm. Peptide-methionine thioredoxin-disulfide S-oxidoreductase, encoded by g.2335.peg.375.

Sulfur metabolism
- H+ + NADPH + Oxidized thioredoxin ⇌ NADP+ + Reduced thioredoxin in the cytoplasm. Thioredoxin reductase (EC 1.8.1.9), encoded by g.2335.peg.1669 or g.2335.peg.718.
- 2 Reduced glutathione + thiosulfate(2-) ⇌ Oxidized glutathione + Hydrogen sulfide + Sulfite in the cytoplasm. Thiosulfate thiol sulfurtransferase, encoded by g.2335.peg.846 or g.2335.peg.1494 or g.2335.peg.152.

Bile acid synthesis
- NAD+ + 5beta-cholestane-3alpha,7alpha,26-triol ⇌ H+ + NADH + 3alpha,7alpha-dihydroxy-5beta-cholestan-26-al in the cytoplasm. Alcohol Dehydrogenase Bile Acid Biosynthesis, encoded by g.2335.peg.1357 or g.2335.peg.1462.